Cardiolipin Biosynthesis CL(20:2(11Z,14Z)/18:1(9Z)/18:1(9Z)/20:4(5Z,8Z,11Z,14Z)) (SMP0698926)

Organism: Rattus norvegicus
Category: Metabolite Pathway / Metabolic

Description
Cardiolipin (CL) is an important component of the inner mitochondrial membrane where it constitutes about 20% of the total lipid composition. It is essential for the optimal function of numerous enzymes that are involved in mitochondrial energy metabolism (Wikipedia). Cardiolipin biosynthesis occurs mainly in the mitochondria, but there also exists an alternative synthesis route for CDP-diacylglycerol that takes place in the endoplasmic reticulum. This second route may supplement this pathway. All membrane-localized enzymes are coloured dark green in the image. First, dihydroxyacetone phosphate (or glycerone phosphate) from glycolysis is used by the cytosolic enzyme glycerol-3-phosphate dehydrogenase [NAD(+)] to synthesize sn-glycerol 3-phosphate. Second, the mitochondrial outer membrane enzyme glycerol-3-phosphate acyltransferase esterifies an acyl-group to the sn-1 position of sn-glycerol 3-phosphate to form 1-acyl-sn-glycerol 3-phosphate (lysophosphatidic acid or LPA). Third, the enzyme 1-acyl-sn-glycerol-3-phosphate acyltransferase converts LPA into phosphatidic acid (PA or 1,2-diacyl-sn-glycerol 3-phosphate) by esterifying an acyl-group to the sn-2 position of the glycerol backbone. PA is then transferred to the inner mitochondrial membrane to continue cardiolipin synthesis. Fourth, magnesium-dependent phosphatidate cytidylyltransferase catalyzes the conversion of PA into CDP-diacylglycerol. Fifth, CDP-diacylglycerol--glycerol-3-phosphate 3-phosphatidyltransferase synthesizes phosphatidylglycerophosphate (PGP). Sixth, phosphatidylglycerophosphatase and protein-tyrosine phosphatase dephosphorylates PGP to form phosphatidylglycerol (PG). Last, cardiolipin synthase catalyzes the synthesis of cardiolipin by transferring a phosphatidyl group from a second CDP-diacylglycerol to PG. It requires a divalent metal cation cofactor.

References
PMID 15057822, PMID 22673903, PMID 15489334, PMID 15632090